Tryptophan metabolism in Acinetobacter nosocomialis M2
Subsystem of 1343071.3 (emmamglass/ProbioticsAndWomensHealth), a genome-scale metabolic model of Acinetobacter nosocomialis M2. It holds 19 reactions and 20 genes.
The model file names no subsystems; reactions are grouped by the subsystem or pathway that their identifiers have in BiGG, VMH, KEGG or MetaCyc, so a group may be only a fragment of its pathway.
Identifiers like ean:Eab7_1342 are KEGG genes, often of other species, which seem to stand in for this genome's matching genes.

1. Tryptamine:Oxygen Oxidoreductase(Deaminating) (rxn31773_c), EC 1.4.3.22, 1.4.3.4, 1.4.3.6
   H2O + O2 + Tryptamine → NH3 + H2O2 + Indoleacetaldehyde  (cytosol)
   Genes: ean:Eab7_1342

2. Indole-3-acetaldehyde:NAD+ oxidoreductase (rxn31901_c), EC 1.2.1.3
   H2O + NAD + Indoleacetaldehyde ⇌ NADH + 2 H+ + Indoleacetate  (cytosol)
   Genes: pmar:B0X71_06430 or sld:T261_0279 or bxe:Bxe_A0172

3. 3-Indoleacetonitrile aminohydrolase (rxn38356_c), EC 3.5.5.1
   3-Indoleacetonitrile + 2 H2O ⇌ NH3 + Indoleacetate  (cytosol)
   Genes: amc:MADE_1001325

4. Indolepyruvate Decarboxylase (rxn18925_c), EC 4.1.1.43, 4.1.1.74
   Indolepyruvate + H+ ⇌ CO2 + Indoleacetaldehyde  (cytosol)
   Genes: boj:CBF45_08145

5. Serotonin Oxidase (rxn21114_c), EC 1.4.3.4
   Serotonin + H2O + O2 → 5-Hydroxyindoleacetaldehyde + NH3 + H2O2  (cytosol)
   Genes: ean:Eab7_1342

6. 5-Hydroxyindoleacetaldehyde:NAD+ oxidoreductase (rxn33432_c), EC 1.2.1.3
   H2O + NAD + 5-Hydroxyindoleacetaldehyde ⇌ 5-Hydroxyindoleacetate + NADH + 2 H+  (cytosol)
   Genes: pmar:B0X71_06430 or sld:T261_0279 or bxe:Bxe_A0172

7. 3-Hydroxykynurenamine:Oxygen Oxidoreductase(Deaminating)(Flavin-Containing) (rxn03358_c), EC 1.4.3.4
   3-Hydroxykynurenamine + O2 → Quinoline-4,8-diol + NH3 + H2O2  (cytosol)
   Genes: ean:Eab7_1342

8. 5-Hydroxykynurenamine:Oxygen Oxidoreductase(Deaminating)(Flavin-Containing) (rxn03359_c), EC 1.4.3.4
   5-Hydroxykynurenamine + O2 → Quinoline-4,6-diol + NH3 + H2O2  (cytosol)
   Genes: ean:Eab7_1342

9. 2-Aminomuconate Aminohydrolase (rxn02743_c), EC 3.5.99.5
   o-Aminomuconate + H2O → NH3 + 4-Oxalocrotonate  (cytosol)
   Genes: sufl:FIL70_14010 or thes:FHQ07_01255

10. 2-Oxoadipate Dehydrogenase Complex (rxn33618_c), EC 1.2.4.2, 1.8.1.4, 2.3.1.61
   2-Oxoadipate + NAD + CoA ⇌ NADH + CO2 + Glutaryl-CoA  (cytosol)
   Genes: ano:RR32_03965

11. Indole Acetamide Hydrolase (rxn38702_c), EC 3.5.1.4
   Indole-3-acetamide + H2O → Indoleacetate + NH3  (cytosol)
   Genes: abaz:P795_7530 or vei:Veis_0353 or yin:CH53_3717 or lagg:B0E33_10030

12. Aryl-formylamine amidohydrolase (rxn03362_c), EC 3.5.1.9
   5-Hydroxy-N-formylkynurenine + H2O ⇌ 5-Hydroxykynurenine + Formate + H+  (cytosol)
   Genes: actn:L083_0659 or thin:CRN91_03945 or ano:RR32_08050

13. Arylformamidase (rxn34212_c), EC 3.5.1.9
   N-Formylkynurenine + H2O ⇌ L-Kynurenine + Formate + H+  (cytosol)
   Genes: actn:L083_0659 or thin:CRN91_03945 or ano:RR32_08050

14. N-Formylanthranilate amidohydrolase (rxn00729_c), EC 3.5.1.9
   Formylanthranilate + H2O ⇌ Formate + H+ + Anthranilate  (cytosol)
   Genes: actn:L083_0659 or thin:CRN91_03945 or ano:RR32_08050

15. L-Kynurenine hydrolase (rxn00728_c), EC 3.7.1.3
   L-Kynurenine + H2O → L-Alanine + H+ + Anthranilate  (cytosol)
   Genes: abad:ABD1_19800

16. 3-Hydroxy-L-kynurenine hydrolase (rxn01930_c), EC 3.7.1.3
   3-Hydroxy-L-kynurenine + H2O → L-Alanine + H+ + 3-Hydroxyanthranilate  (cytosol)
   Genes: abad:ABD1_19800

17. Hydorogen-peroxide:hydrogen-peroxide oxidoreductase (rxn11962_c), EC 1.11.1.21, 1.11.1.6
   2 3-Hydroxyanthranilate + 4 O2 → 2 O2- + Cinnavalininate + 2 H2O2 + 2 H+  (cytosol)
   Genes: sauo:BV401_39280 or ano:RR32_10985 or ano:RR32_16015

18. L-tryptophan:oxygen 2,3-oxidoreductase (decyclizing) (rxn00478_c), EC 1.13.11.11, 1.13.11.52
   O2 + L-Tryptophan → N-Formylkynurenine  (cytosol)

19. Formylkynurenine hydrolase (rxn02767_c), EC 3.7.1.3
   H2O + N-Formylkynurenine → L-Alanine + H+ + Formylanthranilate  (cytosol)
   Genes: abad:ABD1_19800